One subsystem of 44275.5 (emmamglass/PATHGENN), a genome-scale metabolic model of Leptospira interrogans serovar Copenhageni: 17 reactions and 30 genes.
The model file names no subsystems; reactions are grouped by the subsystem or pathway that their identifiers have in BiGG, VMH, KEGG or MetaCyc, so a group may be only a fragment of its pathway.
Gene identifiers with a prefix, such as hyj:FHG12_12845, appear to be sequence matches in KEGG and can belong to other species.

reaction | equation | compartment | EC | gene rule | PMID
Caffeoyl-CoA O-methyltransferase | S-Adenosyl-L-methionine + Caffeoyl-CoA <-> S-Adenosyl-homocysteine + Feruloyl-CoA + H+ | cytosol | 2.1.1.104 | hyj:FHG12_12845 or npu:Npun_R3683 or fsy:FsymDg_0641 or frx:F7310_09940 | -
2,3-Dehydroadipyl-Coa Hydratase | (3S)-3-Hydroxyadipyl-CoA <-> 5-Carboxy-2-pentenoyl-CoA + H2O | cytosol | 4.2.1.17 | lis:LIL_10573 or lie:LIF_A2699 or lil:LA_1032 | -
3-oxo-5,6-dehydrosuberyl-CoA thiolase | (5Z)-7-carboxy-3-oxohept-5-enoyl-CoA + CoA <-> Acetyl-CoA + 5-Carboxy-2-pentenoyl-CoA | cytosol | 2.3.1.16 | lie:LIF_A0748 or aalg:AREALGSMS7_02917 | -
Succinyl-CoA:acetyl-CoA C-acyltransferase | Acetyl-CoA + Succinyl-CoA <-> 3-Oxoadipyl-CoA + CoA | cytosol | 2.3.1.-, 2.3.1.16, 2.3.1.174 | lic:LIC_13279 or lil:LA_2689 | -
trans-Cinnamate,NADH:oxygen oxidoreductase (2,3-hydroxylating) | (E)-Cinnamate + NADH + O2 + H+ -> cis-3-(3-Carboxyethenyl)-3,5-cyclohexadiene-1,2-diol + NAD | cytosol | 1.14.12.19 | lic:LIC_10633 | -
Phenylalanine Transaminase | Phenylpyruvate + L-Glutamate <-> L-Phenylalanine + 2-Oxoglutarate | cytosol | 2.6.1.1, 2.6.1.5, 2.6.1.57 | lil:LA_1182 or pmut:DPM13_18890 or pab:PAB1523 or kst:KSMBR1_2855 or lic:LIC_11790 | -
N-Benzoylglycine amidohydrolase | Hippurate + H2O <-> Benzoate + Glycine | cytosol | 3.5.1.32 | ngg:RG540_CH38170 | -
2-(1,2-Epoxy-1,2-Dihydrophenyl)Acetyl-Coa Isomerase | 2-Oxepin-2(3H)-ylideneacetyl-CoA -> 2-(1,2-Epoxy-1,2-dihydrophenyl)acetyl-CoA | cytosol | 5.3.3.18 | lie:LIF_A0748 or aalg:AREALGSMS7_02917 | -
2-phenylacetamide amidohydrolase | 2-Phenylacetamide + H2O + H+ <-> PACT + NH3 | cytosol | 3.5.1.4 | lil:LA_1333 or lagg:B0E33_10030 or lic:LIC_12392 or fbt:D770_25305 | -
Phenylacetate-Coa Ligase | ATP + CoA + PACT -> PPi + AMP + 2 H+ + Phenylacetyl-CoA | cytosol | 6.2.1.30 | dwd:DSCW_47150 | -
Phenylacetyl-Coa:Oxygen Oxidoreductase (1,2-Epoxidizing) | Phenylacetyl-CoA + NADPH + O2 + H+ -> H2O + NADP + 2-(1,2-Epoxy-1,2-dihydrophenyl)acetyl-CoA | cytosol | 1.14.13.149 | fse:DI487_07280 or bagr:BA6348_06555 | -
phenylacetyl-CoA:quinone oxidoreductase | H2O + 2 Chinone + Phenylacetyl-CoA <-> Phenylglyoxylyl-CoA + 2 Quinol | cytosol | 1.17.5.1 | tak:Tharo_1296 | -
phenylglyoxylyl-CoA hydrolase | H2O + Phenylglyoxylyl-CoA -> Benzoylformate + CoA + H+ | cytosol | 3.1.2.25 | tak:Tharo_1296 | -
R09840 | H2O + Phenylacetyl-CoA -> 2-phenylacetate + CoA + H+ | cytosol | 3.1.2.- | cct:CC1_05430 | -
Phenylpropanoate:NAD+ delta2-oxidoreductase | NADH + H+ + (E)-Cinnamate <-> Phenylpropanoate + NAD | cytosol | 1.3.1.31 | cbei:LF65_02094 | -
3-phenylpropanoate,NADH:oxygen oxidoreductase (2,3-hydroxylating) | Phenylpropanoate + NADH + O2 + H+ -> cis-3-(3-carboxyethyl)-3,5-cyclohexadiene-1,2-diol + NAD | cytosol | 1.14.12.19 | lic:LIC_10633 | -
Aminephen-Rxn.P | Phenethylamine + H2O + O2 -> alpha-Tolualdehyde + NH3 + H2O2 | cytosol | 1.4.3.21, 1.4.3.4, 1.4.3.6 | grs:C7S20_17155 or cthe:Chro_2389 | -

Genes: hyj:FHG12_12845, npu:Npun_R3683, fsy:FsymDg_0641, frx:F7310_09940, lis:LIL_10573, lie:LIF_A2699, lil:LA_1032, lic:LIC_10633, lil:LA_1182, pmut:DPM13_18890, pab:PAB1523, kst:KSMBR1_2855, lic:LIC_11790, ngg:RG540_CH38170, lie:LIF_A0748, aalg:AREALGSMS7_02917, lil:LA_1333, lagg:B0E33_10030, lic:LIC_12392, fbt:D770_25305, cbei:LF65_02094, grs:C7S20_17155, cthe:Chro_2389, fse:DI487_07280, bagr:BA6348_06555, lic:LIC_13279, lil:LA_2689, tak:Tharo_1296, dwd:DSCW_47150, cct:CC1_05430

Subsystem: Phenylalanine metabolism